Path2Models BMID000000142404: Phenylpropanoid biosynthesis
Organism: Thermobacillus composti (strain DSM 18247 / JCM 13945 / KWC4)
4 reactions and 6 genes.
The model assigns no subsystems; reactions are grouped by the KEGG pathway of their KEGG reaction, so a group may be only a fragment of its pathway. Arrows are two-way because the pipeline did not curate directions.

- 4-hydroxycinnamyl alcohol <=> p-hydroxyphenyl lignin in the intracellular. Donor:hydrogen-peroxide oxidoreductase (EC 1.11.1.21, 1.11.1.7), encoded by Theco_1050.
- coniferol <=> guaiacyl lignin in the intracellular. Donor:hydrogen-peroxide oxidoreductase (EC 1.11.1.21, 1.11.1.7), encoded by Theco_1050.
- sinapyl alcohol <=> syringal lignin in the intracellular. Donor:hydrogen-peroxide oxidoreductase (EC 1.11.1.21, 1.11.1.7), encoded by Theco_1050.
- H2O + cis-beta-D-glucosyl-2-hydroxycinnamate <=> cis-2-coumarate + D-glucopyranose in the intracellular. beta-D-Glucosyl-2-coumarinate glucohydrolase (EC 3.2.1.21), encoded by Theco_0409 or Theco_0443 or Theco_1034 or Theco_1537 or Theco_2955.

Genes: Theco_1050, Theco_0409, Theco_0443, Theco_1034, Theco_1537, Theco_2955